# Cardiolipin Biosynthesis CL(13:0/a-21:0/23:0/23:0) (PW273127)

Organism: Mus musculus
Category: Metabolic
Propagated by homology from PW198634

## Reactions among these elements
1. Dihydroxyacetone phosphate + NADH => Glycerol 3-phosphate + NAD; catalyst: Glycerol-3-phosphate dehydrogenase [NAD(+)], cytoplasmic (Gpd1)

## Proteins
Glycerol-3-phosphate dehydrogenase [NAD(+)], cytoplasmic (Gpd1, P13707); Glycerol-3-phosphate dehydrogenase [NAD(+)], cytoplasmic (Gpd1, Q5DTS5); 1-Acyl-sn-glycerol-3-phosphate acyltransferase epsilon (Agpat5, Q9D1E8); 1-acyl-sn-glycerol-3-phosphate acyltransferase epsilon (Agpat5, Q8CGN6); Phosphatidate cytidylyltransferase 2 (Cds2, Q99L43); Phosphatidate cytidylyltransferase 2 (Cds2, Q6NSU1); CDP-diacylglycerol--glycerol-3-phosphate 3-phosphatidyltransferase, mitochondrial (Pgs1, Q8BHF7); CDP-diacylglycerol--glycerol-3-phosphate 3-phosphatidyltransferase, mitochondrial (Pgs1, Q8R4R7); Phosphatidylglycerophosphatase and protein-tyrosine phosphatase 1 (Ptpmt1, Q66GT5); Phosphatidylglycerophosphatase and protein-tyrosine phosphatase 1 (Ptpmt1, Q9D622); Glycerol-3-phosphate acyltransferase

## Genes in the diagram
Gpam

## Metabolites
Anteisoheneicosanoyl-CoA; Coenzyme A; Cytidine monophosphate; Cytidine triphosphate; Dihydroxyacetone phosphate; Glycerol 3-phosphate; Hydrogen Ion; NAD; NADH; PG(16:0/16:0); Phosphate; Pyrophosphate; Tridecanoyl-CoA; Water

## Summary
Cardiolipin (CL) is an important component of the inner mitochondrial membrane where it constitutes about 20% of the total lipid composition. It is essential for the optimal function of numerous enzymes that are involved in mitochondrial energy metabolism (Wikipedia). Cardiolipin biosynthesis occurs mainly in the mitochondria, but there also exists an alternative synthesis route for CDP-diacylglycerol that takes place in the endoplasmic reticulum. This second route may supplement this pathway. All membrane-localized enzymes are coloured dark green in the image. First, dihydroxyacetone phosphate (or glycerone phosphate) from glycolysis is used by the cytosolic enzyme glycerol-3-phosphate dehydrogenase [NAD(+)] to synthesize sn-glycerol 3-phosphate. Second, the mitochondrial outer membrane enzyme glycerol-3-phosphate acyltransferase esterifies an acyl-group to the sn-1 position of sn-glycerol 3-phosphate to form 1-acyl-sn-glycerol 3-phosphate (lysophosphatidic acid or LPA). Third, the enzyme 1-acyl-sn-glycerol-3-phosphate acyltransferase converts LPA into phosphatidic acid (PA or 1,2-diacyl-sn-glycerol 3-phosphate) by esterifying an acyl-group to the sn-2 position of the glycerol backbone. PA is then transferred to the inner mitochondrial membrane to continue cardiolipin synthesis. Fourth, magnesium-dependent phosphatidate cytidylyltransferase catalyzes the conversion of PA into CDP-diacylglycerol. Fifth, CDP-diacylglycerol--glycerol-3-phosphate 3-phosphatidyltransferase synthesizes phosphatidylglycerophosphate (PGP). Sixth, phosphatidylglycerophosphatase and protein-tyrosine phosphatase dephosphorylates PGP to form phosphatidylglycerol (PG). Last, cardiolipin synthase catalyzes the synthesis of cardiolipin by transferring a phosphatidyl group from a second CDP-diacylglycerol to PG. It requires a divalent metal cation cofactor.